Reactions with no subsystem in Lactiplantibacillus plantarum WCFS1 (part 3 of 10)
Subsystem of community_model_Steady_com (Aruldoss-Immanuel/Community_model), a genome-scale metabolic model of Lactiplantibacillus plantarum WCFS1. It holds 2137 reactions and 1728 genes.

372. fatty-acid--CoA ligase (hexadecanoate)
   Hexadecanoate (n-C16:0) + ATP + CoA ⇌ Palmitoyl-CoA (n-C16:0CoA) + AMP + Diphosphate  (cytosol)
   Genes: BT_0684 or BT_1226 or BT_2154 or BT_2782 or BT_3550

373. palmitoyl-1-acylglycerol-3-phosphate O-acyltransferase
   1-hexadecanoyl-sn-glycerol 3-phosphate + Palmitoyl-CoA (n-C16:0CoA) → CoA + "1,2-dihexadecanoyl-sn-glycerol 3-phosphate"  (cytosol)
   Genes: BT_0243 or BT_4462

374. CDP-diacylglycerol synthetase (n-C16:0)
   "1,2-dihexadecanoyl-sn-glycerol 3-phosphate" + H+ + CTP → Diphosphate + "CDP-1,2-dihexadecanoylglycerol"  (cytosol)
   Genes: BT_4006 or BT_4463

375. Phosphatidylserine syntase (n-C16:0)
   "CDP-1,2-dihexadecanoylglycerol" + L-Serine → "phosphatidylserine (dihexadecanoyl, n-C16:0)" + H+ + CMP  (cytosol)
   Genes: BT_2232

376. Phosphatidylserine decarboxylase (n-C16:0)
   H+ + "phosphatidylserine (dihexadecanoyl, n-C16:0)" → "phosphatidylethanolamine (dihexadecanoyl, n-C16:0)" + CO2  (cytosol)
   Genes: BT_2231

377. ethanolamine phosphotransferase (n-C16:0)
   H+ + "phosphatidylethanolamine (dihexadecanoyl, n-C16:0)" + CMP → CDP-ethanolamine(1-) + "1,2-Diacyl-sn-glycerol (dihexadecanoyl, n-C16:0)"  (cytosol)

378. diacylglycerol kinase (n-C16:0)
   "1,2-Diacyl-sn-glycerol (dihexadecanoyl, n-C16:0)" + ATP → H+ + ADP + "1,2-dihexadecanoyl-sn-glycerol 3-phosphate"  (cytosol)

379. ethanolamine phosphotransferase (B.thetaiotaomicron specific)
   CDP-ethanolamine(1-) + Ceramide-1 (Sphinganine:C15:0 anteiso)(B. thetaiotaomicron specific) → Ceramide phosphoethanolamine (B. thetaiotaomicron specific) + H+ + CMP  (cytosol)

380. Phosphatidylglycerol synthase (n-C16:0)
   "CDP-1,2-dihexadecanoylglycerol" + sn-Glycerol 3-phosphate → H+ + CMP + "Phosphatidylglycerophosphate (dihexadecanoyl, n-C16:0)"  (cytosol)
   Genes: BT_1523 or BT_4464

381. phosphatidylglycerol phosphate phosphatase (n-C16:0)
   "Phosphatidylglycerophosphate (dihexadecanoyl, n-C16:0)" + H2O → "Phosphatidylglycerol (dihexadecanoyl, n-C16:0)" + Phosphate  (cytosol)
   Genes: BT_1525

382. palmitoyl-cardiolipin synthase
   2 "Phosphatidylglycerol (dihexadecanoyl, n-C16:0)" ⇌ "cardiolipin (tetrahexadecanoyl, n-C16:0)" + Glycerol  (cytosol)
   Genes: BT_2046 or BT_2382 or BT_3978

383. alcohol dehydrogenase (glycerol), EC 1.1.1.1
   D-Glyceraldehyde + H+ + NADH ⇌ Glycerol + NAD+  (cytosol)
   Genes: lp_2873 or lp_1665

384. Cardiolipin Synthase (LPL specific), EC 2.7.8.41
   0.02 Phospatidylglycerol (LPL specific) ⇌ 0.01 Cardiolipin (LPL specific) + Glycerol  (cytosol)
   Genes: lp_3273

385. glycerol kinase, EC 2.7.1.30
   ATP + Glycerol → ADP + H+ + sn-Glycerol 3-phosphate  (cytosol)
   Genes: lp_0834 or lp_0370

386. glycerol-3-phosphate cytidylyltransferase, EC 2.7.7.39
   sn-Glycerol 3-phosphate + H+ + CTP → Diphosphate + CDPglycerol  (cytosol)
   Genes: lp_0267 or lp_1248

387. glycerol 3 phosphate dehydrogenase FAD, EC 1.1.99.5
   FAD + sn-Glycerol 3-phosphate ⇌ FADH2 + Dihydroxyacetone phosphate  (cytosol)
   Genes: lp_0371

388. fructose-bisphosphate aldolase, EC 4.1.2.13
   D-Fructose 1,6-bisphosphate ⇌ Dihydroxyacetone phosphate + Glyceraldehyde 3-phosphate  (cytosol)
   Genes: lp_0330

389. glycerol-3-phosphate dehydrogenase (NAD), EC 1.1.1.94
   NAD+ + sn-Glycerol 3-phosphate ⇌ H+ + NADH + Dihydroxyacetone phosphate  (cytosol)
   Genes: lp_0756

390. glycerol 3 phosphate dehydrogenase NADP, EC 1.1.1.94
   NADP+ + sn-Glycerol 3-phosphate ⇌ H+ + NADPH + Dihydroxyacetone phosphate  (cytosol)
   Genes: lp_0756

391. Rhamnulose-1-phosphate aldolase, EC 4.1.2.19
   L-Rhamnulose 1-phosphate ⇌ Dihydroxyacetone phosphate + L-Lactaldehyde  (cytosol)
   Genes: lp_3592

392. triose-phosphate isomerase, EC 5.3.1.1
   Dihydroxyacetone phosphate ⇌ Glyceraldehyde 3-phosphate  (cytosol)
   Genes: lp_0791

393. glyceraldehyde-3-phosphate dehydrogenase (NAD), EC 1.2.1.12
   NAD+ + Phosphate + Glyceraldehyde 3-phosphate ⇌ 3-Phospho-D-glyceroyl phosphate + H+ + NADH  (cytosol)
   Genes: lp_0789

394. phosphoglycerate kinase, EC 2.7.2.3
   ADP + 3-Phospho-D-glyceroyl phosphate ⇌ ATP + 3-Phospho-D-glycerate  (cytosol)
   Genes: lp_0790

395. phosphoglycerate dehydrogenase, EC 1.1.1.95
   NAD+ + 3-Phospho-D-glycerate → 3-Phosphohydroxypyruvate + H+ + NADH  (cytosol)
   Genes: lp_2790 or lp_0203 or lp_0785

396. phosphoserine transaminase, EC 2.6.1.52
   L-Glutamate + 3-Phosphohydroxypyruvate → O-Phospho-L-serine + 2-Oxoglutarate  (cytosol)
   Genes: lp_0204

397. 4-aminobutyrate transaminase, EC 2.6.1.19
   4-Aminobutanoate + 2-Oxoglutarate → L-Glutamate + Succinic semialdehyde  (cytosol)
   Genes: lp_1721

398. glutamate 5-kinase, EC 2.7.2.11
   ATP + L-Glutamate → ADP + L-Glutamate 5-phosphate  (cytosol)
   Genes: lp_0016

399. glutamate-5-semialdehyde dehydrogenase, EC 1.2.1.41
   L-Glutamate 5-phosphate + H+ + NADPH → Phosphate + NADP+ + L-Glutamate 5-semialdehyde  (cytosol)
   Genes: lp_0017

400. L-glutamate 5-semialdehyde dehydratase (spontaneous)
   L-Glutamate 5-semialdehyde ⇌ H2O + H+ + 1-Pyrroline-5-carboxylate  (cytosol)

401. pyrroline-5-carboxylate reductase, EC 1.5.1.2
   2 H+ + NADPH + 1-Pyrroline-5-carboxylate → L-Proline + NADP+  (cytosol)
   Genes: lp_0561

402. Prolyl-tRNA synthetase, EC 6.1.1.15
   tRNA(Pro) + ATP + L-Proline → L-Prolyl-tRNA(Pro) + H+ + AMP + Diphosphate  (cytosol)
   Genes: lp_2048

403. Prolyl-tRNA synthetase
   L-Proline + tRNA(Pro) + ATP ⇌ L-Prolyl-tRNA(Pro) + AMP + Diphosphate  (cytosol)
   Genes: BT_0929

404. L-Proline:NAD+ 5-oxidoreductase, EC 1.5.1.2
   2 H+ + NADH + 1-Pyrroline-5-carboxylate → NAD+ + L-Proline  (cytosol)
   Genes: lp_0561

405. 1-pyrroline-5-carboxylate dehydrogenase
   1-Pyrroline-5-carboxylate + 2 H2O + NAD+ → H+ + L-Glutamate + NADH  (cytosol)
   Genes: BT_3115

406. aspartate transaminase
   2-Oxoglutarate + L-Aspartate ⇌ Oxaloacetate + L-Glutamate  (cytosol)
   Genes: BT_2415 or BT_1476 or BT_3375 or BT_3720 or BT_1077 or BT_0735

407. Glutamine-fructose-6-phosphate transaminase
   L-Glutamine + D-Fructose 6-phosphate ⇌ L-Glutamate + D-Glucosamine 6-phosphate  (cytosol)
   Genes: BT_0554 or BT_3601

408. glucosamine-6-phosphate deaminase, EC 3.5.99.6
   H2O + D-Glucosamine 6-phosphate → Ammonium + D-Fructose 6-phosphate  (cytosol)
   Genes: lp_0226

409. glutamine-fructose-6-phosphate transaminase, EC 2.6.1.16
   L-Glutamine + D-Fructose 6-phosphate → L-Glutamate + D-Glucosamine 6-phosphate  (cytosol)
   Genes: lp_0882 or lp_3335 or lp_0822

410. phosphoglucosamine mutase, EC 5.4.2.10
   D-Glucosamine 1-phosphate ⇌ D-Glucosamine 6-phosphate  (cytosol)
   Genes: lp_0820

411. glucosamine-6-phosphate deaminase
   D-Glucosamine 6-phosphate + H2O → D-Fructose 6-phosphate + Ammonium  (cytosol)
   Genes: BT_0258 or BT_3587 or BT_3601 or BT_4127

412. mannitol-1-phosphate 5-dehydrogenase, EC 1.1.1.17
   D-Mannitol 1-phosphate + NAD+ ⇌ H+ + NADH + D-Fructose 6-phosphate  (cytosol)
   Genes: lp_0233

413. mannose-6-phosphate isomerase, EC 5.3.1.8
   D-Mannose 6-phosphate ⇌ D-Fructose 6-phosphate  (cytosol)
   Genes: lp_2384

414. phosphofructokinase, EC 2.7.1.11
   ATP + D-Fructose 6-phosphate → ADP + H+ + D-Fructose 1,6-bisphosphate  (cytosol)
   Genes: lp_1898

415. fructose-bisphosphatase, EC 3.1.3.11
   H2O + D-Fructose 1,6-bisphosphate → Phosphate + D-Fructose 6-phosphate  (cytosol)
   Genes: lp_2147

416. glucose-6-phosphate isomerase, EC 5.3.1.9
   D-Glucose 6-phosphate ⇌ D-Fructose 6-phosphate  (cytosol)
   Genes: lp_2502

417. sorbitol-6-phosphate dehydrogenase, EC 1.1.1.140
   D-Sorbitol 6-phosphate + NAD+ ⇌ H+ + NADH + D-Fructose 6-phosphate  (cytosol)
   Genes: lp_3623 or lp_3657

418. transaldolase, EC 2.2.1.2
   Sedoheptulose 7-phosphate + Glyceraldehyde 3-phosphate ⇌ D-Erythrose 4-phosphate + D-Fructose 6-phosphate  (cytosol)
   Genes: lp_2600 or lp_3617 or lp_3539

419. 3-deoxy-D-arabino-heptulosonate 7-phosphate synthetase, EC 2.5.1.54
   D-Erythrose 4-phosphate + H2O + Phosphoenolpyruvate → 2-Dehydro-3-deoxy-D-arabino-heptonate 7-phosphate + Phosphate  (cytosol)
   Genes: lp_1085

420. 3-dehydroquinate synthase, EC 4.2.3.4
   2-Dehydro-3-deoxy-D-arabino-heptonate 7-phosphate → Phosphate + 3-Dehydroquinate  (cytosol)
   Genes: lp_1086

421. 3-dehydroquinate dehydratase, EC 4.2.1.10
   3-Dehydroquinate ⇌ 3-Dehydroshikimate + H2O  (cytosol)
   Genes: lp_2798 or lp_3493

422. shikimate dehdrogenase, EC 1.1.1.25
   H+ + NADPH + 3-Dehydroshikimate ⇌ Shikimate + NADP+  (cytosol)
   Genes: lp_1084 or lp_3498 or lp_3499 or lp_3494

423. shikimate kinase, EC 2.7.1.71
   ATP + Shikimate → ADP + H+ + Shikimate 5-phosphate  (cytosol)
   Genes: lp_2033

424. 3-phosphoshikimate 1-carboxyvinyltransferase, EC 2.5.1.19
   Shikimate 5-phosphate + Phosphoenolpyruvate ⇌ Phosphate + 5-O-(1-Carboxyvinyl)-3-phosphoshikimate  (cytosol)
   Genes: lp_2035

425. chorismate synthase, EC 4.2.3.5
   5-O-(1-Carboxyvinyl)-3-phosphoshikimate → Phosphate + Chorismate  (cytosol)
   Genes: lp_2037

426. anthranilate synthase, EC 4.1.3.27
   Chorismate + L-Glutamine → H+ + L-Glutamate + Pyruvate + Anthranilate  (cytosol)
   Genes: lp_1652 and lp_1653

427. anthranilate phosphoribosyltransferase
   Anthranilate + 5-Phospho-alpha-D-ribose 1-diphosphate → Diphosphate + N-(5-Phospho-D-ribosyl)anthranilate  (cytosol)
   Genes: BT_0530

428. phosphoribosylanthranilate isomerase
   N-(5-Phospho-D-ribosyl)anthranilate ⇌ 1-(2-Carboxyphenylamino)-1-deoxy-D-ribulose 5-phosphate  (cytosol)
   Genes: BT_0528

429. indole-3-glycerol-phosphate synthase
   1-(2-Carboxyphenylamino)-1-deoxy-D-ribulose 5-phosphate + H+ → C-(3-Indolyl)-glycerol 3-phosphate + CO2 + H2O  (cytosol)
   Genes: BT_0529

430. tryptophan synthase (indoleglycerol phosphate)
   C-(3-Indolyl)-glycerol 3-phosphate + L-Serine → Glyceraldehyde 3-phosphate + H2O + L-Tryptophan  (cytosol)
   Genes: BT_0527 and BT_0533

431. phosphoketolase, EC 4.1.2.9
   D-Xylulose 5-phosphate + Phosphate ⇌ H2O + Acetyl phosphate + Glyceraldehyde 3-phosphate  (cytosol)
   Genes: lp_2659 and lp_3551

432. phosphotransacetylase, EC 2.3.1.8
   Phosphate + Acetyl-CoA ⇌ CoA + Acetyl phosphate  (cytosol)
   Genes: lp_0807

433. acetate kinase
   Acetyl phosphate + ADP → Acetate + ATP  (cytosol)
   Genes: BT_3693

434. phosphotransacetylase
   Acetyl-CoA + Phosphate ⇌ Acetyl phosphate + CoA  (cytosol)
   Genes: BT_3692

435. transketolase, EC 2.2.1.1
   alpha-D-Ribose 5-phosphate + D-Xylulose 5-phosphate ⇌ Glyceraldehyde 3-phosphate + Sedoheptulose 7-phosphate  (cytosol)
   Genes: lp_3538 or lp_1083 or lp_3135 or lp_0489 or lp_0491

436. transketolase, EC 2.2.1.1
   D-Erythrose 4-phosphate + D-Xylulose 5-phosphate ⇌ Glyceraldehyde 3-phosphate + D-Fructose 6-phosphate  (cytosol)
   Genes: lp_3538 or lp_1083 or lp_3135 or lp_0489 or lp_0491

437. phosphoketolase, EC 4.1.2.22
   Phosphate + D-Fructose 6-phosphate → H2O + Acetyl phosphate + D-Erythrose 4-phosphate  (cytosol)
   Genes: lp_2659

438. erythrose-4-phosphate dehydrogenase, EC 1.2.1.72
   H2O + NAD+ + D-Erythrose 4-phosphate → et4p + 2 H+ + NADH  (cytosol)
   Genes: lp_0789

439. erythronate-4-phosphate dehydrogenase, EC 1.1.1.290
   NAD+ + et4p → H+ + NADH + ohpb  (cytosol)

440. phosphoserine transaminase, EC 2.6.1.52
   ohpb + L-Glutamate ⇌ O Phospho 4 hydroxy L threonine + 2-Oxoglutarate  (cytosol)
   Genes: lp_0204

441. 2-succinyl-6-hydroxy-2,4-cyclohexadiene 1-carboxylate synthase, EC 2.2.1.9
   Isochorismate + 2-Oxoglutarate → CO2 + succyca  (cytosol)

442. 2-succinyl-6-hydroxy-2,4-cyclohexadiene-1-carboxylate synthase, EC 4.2.99.20
   succyca → Pyruvate + 2 Succinyl 6 hydroxy 2 4 cyclohexadiene 1 carboxylate  (cytosol)

443. O succinylbenzoate CoA synthase, EC 4.2.1.113
   2 Succinyl 6 hydroxy 2 4 cyclohexadiene 1 carboxylate → H2O + o_Succinylbenzoate  (cytosol)

444. o succinylbenzoate CoA ligase, EC 6.2.1.26
   o_Succinylbenzoate + ATP + CoA → AMP + Diphosphate + O Succinylbenzoyl CoA  (cytosol)

445. naphthoate synthase, EC 4.1.3.36
   O Succinylbenzoyl CoA → CoA + dhna  (cytosol)

446. 1 4 dihydroxy 2 naphthoate octaprenyltransferase, EC 2.5.1.74
   all-trans-Octaprenyl diphosphate + dhna + NAD+ → 2dmmq8 + NADH + CO2 + Diphosphate  (cytosol)
   Genes: lp_1135 or lp_1546

447. ubiquinone/menaquinone biosynthesis methyltransferase, EC 2.1.1.163
   S-Adenosyl-L-methionine + 2dmmq8 → mqn8 + H+ + S-Adenosyl-L-homocysteine  (cytosol)
   Genes: lp_3431

448. NADH dehydrogenase (menaquinone-8 & 3 protons) heme-dependent
   mqn8 [cytosol] + 4 H+ [cytosol] + NADH [cytosol] + Protoheme [cytosol] → Heme D [cytosol] + Menaquinol 8 [cytosol] + NAD+ [cytosol] + 3 H+ [extracellular space] + H2O [cytosol]
   Genes: BT_4066 and BT_4065 and BT_4064 and BT_4063 and BT_4062 and BT_4061 and BT_4060 and BT_4059 and BT_4058 and BT_4067 Closed in the default model.

449. fumarate reductase
   Fumarate + Menaquinol 8 → Succinate + mqn8  (cytosol)
   Genes: BT_3054 and BT_3055 Closed in the default model.

450. NADH dehydrogenase (menaquinone-8 & 0 protons)
   H+ + mqn8 + NADH → Menaquinol 8 + NAD+  (cytosol)
   Genes: BT_1537 Closed in the default model.

451. fumarate reductase heme-dependent
   Fumarate + Menaquinol 8 + Protoheme → 5 H2O + Heme D + mqn8 + Succinate  (cytosol)
   Genes: BT_3054 and BT_3055

452. fumarate reductase (NADH), EC 1.3.1.6
   H+ + NADH + Fumarate ⇌ Succinate + NAD+  (cytosol)

453. succinate dehydrogenase (menaquinone 7), EC 1.3.5.1
   Menaquinone 7 + Succinate ⇌ Fumarate + Menaquinol 7  (cytosol)
   Genes: lp_0952 or lp_0055 or lp_1425 or lp_3491 or lp_3125 or lp_1113

454. fumarase, EC 4.2.1.2
   H2O + Fumarate ⇌ L-Malate  (cytosol)
   Genes: lp_1112

455. malolactic enzyme, EC 4.1.1.101
   H+ + L-Malate → CO2 + L-Lactate  (cytosol)
   Genes: lp_1118

456. lactate racemase, EC 5.1.2.1
   L-Lactate ⇌ D-Lactate  (cytosol)

457. D-alanine-D-lactate ligase (reversible), EC 6.1.2.1
   ATP + D-Lactate + D-Alanine ⇌ D-Alanyl-D-lactate + ADP + Phosphate  (cytosol)
   Genes: lp_2345

458. D-lactate dehydrogenase, EC 1.1.1.28
   NAD+ + D-Lactate ⇌ H+ + NADH + Pyruvate  (cytosol)
   Genes: lp_2057

459. 2-aceto-2-hydroxybutanoate synthase, EC 2.2.1.6
   2-Oxobutanoate + H+ + Pyruvate → (S)-2-Aceto-2-hydroxybutanoate + CO2  (cytosol)
   Genes: lp_1005

460. ketol-acid reductoisomerase (2-Acetolactate)
   H+ + NADPH + (S)-2-Aceto-2-hydroxybutanoate ⇌ NADP+ + "(R)-2,3-Dihydroxy-3-methylpentanoate"  (cytosol)
   Genes: BT_2074

461. "Dihydroxy-acid dehydratase (2,3-dihydroxy-3-methylpentanoate)"
   "(R)-2,3-Dihydroxy-3-methylpentanoate" → (S)-3-Methyl-2-oxopentanoate + H2O  (cytosol)
   Genes: BT_2078

462. 3-methyl-2-oxopentanoate decarboxylase, EC 4.1.1.72
   (S)-3-Methyl-2-oxopentanoate + H+ → 2-Methylbutanal + CO2  (cytosol)
   Genes: lp_3666

463. 2-methylbutanal dehydrogenase (acid forming), EC 1.1.1.1
   2-Methylbutanal + H2O + NAD+ ⇌ 2-methyl butanoic acid + 2 H+ + NADH  (cytosol)

464. alcohol dehydrogenase (2-Methylbutanol), EC 1.1.1.1
   NAD+ + 2-methylbutanol ⇌ H+ + NADH + 2-Methylbutanal  (cytosol)
   Genes: lp_3662 or lp_1645 or lp_1660 or lp_1665 or lp_2346 or lp_2873 or lp_3662

465. isoleucine transaminase, EC 2.6.1.42
   2-Oxoglutarate + L-Isoleucine ⇌ (S)-3-Methyl-2-oxopentanoate + L-Glutamate  (cytosol)
   Genes: lp_2390

466. 2 oxoisovalerate dehydrogenase acylating 3 methyl 2 oxopentanoate, EC 1.2.1.25
   CoA + NAD+ + (S)-3-Methyl-2-oxopentanoate → 2 Methylbutanoyl CoA + NADH + CO2  (cytosol)
   Genes: lp_2153 and lp_2154 and lp_2152 and lp_2151 Closed in the default model.

467. 2 oxobutanoyl coa phosphotransacetylation
   Phosphate + 2 Methylbutanoyl CoA → CoA + 2 methylbutanoyl p  (cytosol)
   Genes: lp_0807

468. 2 methylbutanoyl p acyl kinase, EC 2.7.2.1
   2 methylbutanoyl p + ADP → ATP + 2-methyl butanoic acid  (cytosol)
   Genes: lp_2242

469. b-ketoacyl synthetase (Anteiso-C17:0)
   17 H+ + 2 Methylbutanoyl CoA + 12 NADPH + 6 Malonyl-CoA → 5 H2O + 7 CoA + 12 NADP+ + 6 CO2 + Fatty acid (Anteiso-C17:0)  (cytosol)
   Genes: (BT_0122 and BT_3358) or (BT_3358 and BT_3834)

470. fatty-acid--CoA ligase (ANTEISO17)
   Fatty acid (Anteiso-C17:0) + CoA + ATP ⇌ "fa12coa,Anteiso-C17:0 CoA Anteisoheptadecanoyl-CoA" + AMP + Diphosphate  (cytosol)
   Genes: BT_0684 or BT_1226 or BT_2154 or BT_2782 or BT_3550

471. anteisoheptadecanoyl-1-acylglycerol-3-phosphate O-acyltransferase
   "1-anteisoheptadecanoyl-sn-glycerol 3-phosphate (14-methyl-hexadecanoyl,anteiso-C17)" + "fa12coa,Anteiso-C17:0 CoA Anteisoheptadecanoyl-CoA" → CoA + "1,2-dianteisoheptadecanoyl-sn-glycerol 3-phosphate (14-methyl-hexadecanoyl, anteiso-C17)"  (cytosol)
   Genes: BT_0243 or BT_4462

472. anteisoheptadecanoyl-phosphatidate cytidylyltransferase
   "1,2-dianteisoheptadecanoyl-sn-glycerol 3-phosphate (14-methyl-hexadecanoyl, anteiso-C17)" + H+ + CTP → Diphosphate + "CDP-1,2-dianteisoheptadecanoylglycerol (14-methyl-hexadecanoyl,anteiso-C17)"  (cytosol)
   Genes: BT_4006 or BT_4463

473. anteisoheptadecanoyl-CDPdiacylglycerol-serine O-phosphatidyltransferase
   "CDP-1,2-dianteisoheptadecanoylglycerol (14-methyl-hexadecanoyl,anteiso-C17)" + L-Serine → "Phosphatidylserine (14-methyl-hexadecanoyl, anteiso-C17)" + H+ + CMP  (cytosol)
   Genes: BT_2232

474. anteisoheptadecanoyl-phosphatidylserine decarboxylase
   H+ + "Phosphatidylserine (14-methyl-hexadecanoyl, anteiso-C17)" → "Phosphatidylethanolamine (14-methyl-hexadecanoyl, anteiso-C17)" + CO2  (cytosol)
   Genes: BT_2231

475. anteisoheptadecanoyl-CDPdiacylglycerolsn-glycerol-3-phosphate 3-phosphatidyltransferase
   "CDP-1,2-dianteisoheptadecanoylglycerol (14-methyl-hexadecanoyl,anteiso-C17)" + sn-Glycerol 3-phosphate → H+ + CMP + "Phosphatidylglycerophosphate (14-methyl-hexadecanoyl, anteiso-C17)"  (cytosol)
   Genes: BT_1523 or BT_4464

476. anteisoheptadecanoyl-Phosphatidylglycerophosphate phosphohydrolase
   "Phosphatidylglycerophosphate (14-methyl-hexadecanoyl, anteiso-C17)" + H2O → "Phosphatidylglycerol (14-methyl-hexadecanoyl, anteiso-C17)" + Phosphate  (cytosol)
   Genes: BT_1525

477. anteisoheptadecanoyl-cardiolipin synthase
   2 "Phosphatidylglycerol (14-methyl-hexadecanoyl, anteiso-C17)" → "cardiolipin (14-methyl-hexadecanoyl, anteiso-C17)" + Glycerol  (cytosol)
   Genes: BT_2046 or BT_2382 or BT_3978 Closed in the default model.

478. alcohol dehydrogenase (glycerol)
   D-Glyceraldehyde + H+ + NADH ⇌ Glycerol + NAD+  (cytosol)
   Genes: BT_0535 or BT_4512

479. myristoyl-cardiolipin synthase
   2 "Phosphatidylglycerol (ditetradecanoyl, n-C14:0)" ⇌ "cardiolipin (tetratetradecanoyl, n-C14:0)" + Glycerol  (cytosol)
   Genes: BT_2046 or BT_2382 or BT_3978

480. stearoyl-cardiolipin synthase
   2 "Phosphatidylglycerol (dioctadecanoyl, n-C18:0)" ⇌ "cardiolipin (tetraoctadecanoyl, n-C18:0)" + Glycerol  (cytosol)
   Genes: BT_2046 or BT_2382 or BT_3978

481. glycerol kinase (reversible)
   ATP + Glycerol ⇌ H+ + ADP + sn-Glycerol 3-phosphate  (cytosol)

482. glycerol 3 phosphate dehydrogenase menaquinone 7, EC 1.1.99.5
   Menaquinone 7 + sn-Glycerol 3-phosphate → Menaquinol 7 + Dihydroxyacetone phosphate  (cytosol)
   Genes: lp_0371 Closed in the default model.

483. D Fructose 1 phosphate D glyceraldehyde 3 phosphate lyase, EC 4.1.2.13
   D-Fructose 1-phosphate ⇌ D-Glyceraldehyde + Dihydroxyacetone phosphate  (cytosol)
   Genes: lp_0330 or lp_3603

484. Sedoheptulose 1 7 bisphosphate D glyceraldehyde 3 phosphate lyase, EC 4.1.2.13
   s17bp ⇌ D-Erythrose 4-phosphate + Dihydroxyacetone phosphate  (cytosol)
   Genes: lp_0330

485. L xylulose 1 phosphate glycolaldehyde lyase glycerone phosphate forming, EC 4.1.2.19
   xu1p ⇌ 3 H+ + Glycolaldehyde + Dihydroxyacetone phosphate  (cytosol)
   Genes: lp_2659

486. Rhamnulose-1-phosphate aldolase
   L-Rhamnulose 1-phosphate ⇌ Dihydroxyacetone phosphate + L-Lactaldehyde  (cytosol)
   Genes: BT_3766

487. D-Fructose 1-phosphate D-glyceraldehyde-3-phosphate-lyase
   D-Fructose 1-phosphate ⇌ D-Glyceraldehyde + Dihydroxyacetone phosphate  (cytosol)
   Genes: BT_1106 or BT_1659 or BT_1691

488. L-fuculose 1-phosphate aldolase
   L-Fuculose 1-phosphate ⇌ Dihydroxyacetone phosphate + L-Lactaldehyde  (cytosol)
   Genes: BT_1274

489. Tagatose-bisphosphate aldolase
   "D-Tagatose 1,6-biphosphate" ⇌ Glyceraldehyde 3-phosphate + Dihydroxyacetone phosphate  (cytosol)

490. methylglyoxal synthase
   Dihydroxyacetone phosphate → Methylglyoxal + Phosphate  (cytosol)
   Genes: BT_1098 or BT_2150

491. lactoylglutathione lyase
   Methylglyoxal + Reduced glutathione → (R)-S-Lactoylglutathione  (cytosol)
   Genes: BT_1580

492. Hydroxyacylglutathione hydrolase
   H2O + (R)-S-Lactoylglutathione → Reduced glutathione + H+ + D-Lactate  (cytosol)
   Genes: BT_1146 Closed in the default model.

493. glutathione peroxidase, EC 1.11.1.9
   2 Reduced glutathione + Hydrogen peroxide → Oxidized glutathione + 2 H2O  (cytosol)
   Genes: lp_0220

494. glutathione-disulfide reductase, EC 1.8.1.7
   NADP+ + 2 Reduced glutathione ⇌ H+ + NADPH + Oxidized glutathione  (cytosol)
   Genes: lp_0369 or lp_3267 or lp_1253 or lp_1822

495. Glutathione peridoxase
   2 Reduced glutathione + Hydrogen peroxide → Oxidized glutathione + 2 H2O  (cytosol)
   Genes: BT_3971

496. Glutaredoxin reductase, EC 1.8.4.2
   Glutaredoxin (oxidized) + 2 Reduced glutathione → Glutaredoxin (reduced) + Oxidized glutathione  (cytosol)
   Genes: b1064 or b3610 or b1654 or b0849

497. aldose reductase (methylglyoxal)
   H+ + Methylglyoxal + NADPH → Acetol + NADP+  (cytosol)

498. aldose reductase (acetol)
   Acetol + H+ + NADH → "(R)-Propane-1,2-diol" + NAD+  (cytosol)
   Genes: BT_3617 or BT_4424

499. quinolinate synthase
   Dihydroxyacetone phosphate + iasp → Quinolinate + 2 H2O + Phosphate  (cytosol)
   Genes: BT_3164

500. nicotinate-nucleotide diphosphorylase (carboxylating)
   2 H+ + 5-Phospho-alpha-D-ribose 1-diphosphate + Quinolinate → CO2 + Nicotinate D-ribonucleotide + Diphosphate  (cytosol)
   Genes: BT_1560

501. nicotinate-nucleotide adenylyltransferase, EC 2.7.7.18
   ATP + H+ + Nicotinate D-ribonucleotide → Diphosphate + Deamino-NAD+  (cytosol)
   Genes: lp_1530

502. NAD synthase (nh4), EC 6.3.1.5
   Deamino-NAD+ + ATP + Ammonium → NAD+ + H+ + AMP + Diphosphate  (cytosol)
   Genes: lp_0566

503. NAD synthase (glutamine-hydrolysing), EC 6.3.5.1
   ATP + H2O + L-Glutamine + Deamino-NAD+ → NAD+ + H+ + L-Glutamate + AMP + Diphosphate  (cytosol)
   Genes: lp_0566

504. glutamate-cysteine ligase, EC 6.3.2.2
   ATP + L-Glutamate + L-Cysteine → gamma-L-Glutamyl-L-cysteine + ADP + H+ + Phosphate  (cytosol)
   Genes: lp_2324

505. glutathione synthetase, EC 6.3.2.3
   ATP + Glycine + gamma-L-Glutamyl-L-cysteine → ADP + H+ + Phosphate + Reduced glutathione  (cytosol)
   Genes: lp_2336

506. glutamate decarboxylase, EC 4.1.1.15
   H+ + L-Glutamate → CO2 + 4-Aminobutanoate  (cytosol)
   Genes: lp_3420

507. glutamate dehydrogenase (NADP), EC 1.4.1.4
   H2O + NADP+ + L-Glutamate ⇌ H+ + NADPH + 2-Oxoglutarate + Ammonium  (cytosol)
   Genes: lp_1169

508. histidine transaminase, EC 2.6.1.38
   2-Oxoglutarate + L-Histidine ⇌ Imidazole pyruvate + L-Glutamate  (cytosol)

509. glutamate racemase, EC 5.1.1.3
   D-Glutamate ⇌ L-Glutamate  (cytosol)
   Genes: lp_2268

510. Glutamyl-tRNA synthetase, EC 6.1.1.17
   tRNA (Glu) + ATP + L-Glutamate → H+ + AMP + Diphosphate + L-Glutamyl-tRNA(Glu)  (cytosol)
   Genes: lp_0609

511. histidinol-phosphate transaminase, EC 2.6.1.9
   3-(Imidazol-4-yl)-2-oxopropyl phosphate + L-Glutamate → H+ + 2-Oxoglutarate + L-Histidinol phosphate  (cytosol)
   Genes: lp_2551

512. leucine transaminase, EC 2.6.1.6
   2-Oxoglutarate + L-Leucine ⇌ 4-Methyl-2-oxopentanoate + L-Glutamate  (cytosol)
   Genes: lp_2390

513. L-2-hydroxyisocaproate dehydrogenase, EC 1.1.1.1
   4-Methyl-2-oxopentanoate + NADH + H+ ⇌ L-2-hydroxyisocaproate + NAD+  (cytosol)
   Genes: lp_0350 or lp_0350 or lp_0350

514. 4-methyl-2-oxopentanoate decarboxylase, EC 4.1.1.72
   H+ + 4-Methyl-2-oxopentanoate → 3-methylbutanal + CO2  (cytosol)
   Genes: lp_3666

515. 3-methylbutanal dehydrogenase (acid forming), EC 1.1.1.1
   3-methylbutanal + H2O + NAD+ ⇌ 3-methylbutanoic acid + 2 H+ + NADH  (cytosol)

516. 3-methylbutanol dehydrogenase, EC 1.1.1.1
   H+ + NADH + 3-methylbutanal ⇌ 3-methylbutanol + NAD+  (cytosol)
   Genes: lp_1521 or lp_1645 or lp_1660 or lp_1665 or lp_2346 or lp_2873

517. 2 oxoisovalerate dehydrogenase acylating 4 methyl 2 oxopentaoate, EC 1.2.1.25
   CoA + NAD+ + 4-Methyl-2-oxopentanoate → Isovaleryl_CoA + NADH + CO2  (cytosol)
   Genes: lp_2153 and lp_2154 and lp_2152 and lp_2151 Closed in the default model.

518. isovaleryl coa phosphotransacetylation
   Phosphate + Isovaleryl_CoA → CoA + isovaleryl_phosphate  (cytosol)
   Genes: lp_0807

519. isovaleryl p acyl kinase, EC 2.7.2.1
   isovaleryl_phosphate + ADP → ATP + 3-methylbutanoic acid  (cytosol)
   Genes: lp_0310 or lp_2242

520. b-ketoacyl synthetase (Iso-C17:0)
   17 H+ + 12 NADPH + 6 Malonyl-CoA + Isovaleryl_CoA → 5 H2O + 7 CoA + 12 NADP+ + 6 CO2 + Fatty acid (Iso-C17:0)  (cytosol)
   Genes: (BT_0122 and BT_3358) or (BT_3358 and BT_3834)

521. fatty-acid--CoA ligase (ISO17)
   Fatty acid (Iso-C17:0) + CoA + ATP ⇌ "fa11coa, Iso-C17:0 CoA Isoheptadecanoyl-CoA" + AMP + Diphosphate  (cytosol)
   Genes: BT_0684 or BT_1226 or BT_2154 or BT_2782 or BT_3550

522. isoheptadecanoyl-1-acylglycerol-3-phosphate O-acyltransferase
   "1-isoheptadecanoyl-sn-glycerol 3-phosphate (15-methyl-hexadecanoyl, iso-C17)" + "fa11coa, Iso-C17:0 CoA Isoheptadecanoyl-CoA" → CoA + "1,2-diisoheptadecanoyl-sn-glycerol 3-phosphate (15-methyl-hexadecanoyl,iso-C17)"  (cytosol)
   Genes: BT_0243 or BT_4462

523. isoheptadecanoyl-phosphatidate cytidylyltransferase
   "1,2-diisoheptadecanoyl-sn-glycerol 3-phosphate (15-methyl-hexadecanoyl,iso-C17)" + H+ + CTP → Diphosphate + "CDP-1,2-diisoheptadecanoylglycerol (15-methyl-hexadecanoyl, iso-C17)"  (cytosol)
   Genes: BT_4006 or BT_4463

524. isoheptadecanoyl-CDPdiacylglycerol-serine O-phosphatidyltransferase
   "CDP-1,2-diisoheptadecanoylglycerol (15-methyl-hexadecanoyl, iso-C17)" + L-Serine → "Phosphatidylserine (15-methyl-hexadecanoyl, iso-C17)" + H+ + CMP  (cytosol)
   Genes: BT_2232

525. isoheptadecanoyl-phosphatidylserine decarboxylase
   H+ + "Phosphatidylserine (15-methyl-hexadecanoyl, iso-C17)" → "Phosphatidylethanolamine (15-methyl-hexadecanoyl, iso-C17)" + CO2  (cytosol)
   Genes: BT_2231

526. isoheptadecanoyl-CDPdiacylglycerolsn-glycerol-3-phosphate 3-phosphatidyltransferase
   "CDP-1,2-diisoheptadecanoylglycerol (15-methyl-hexadecanoyl, iso-C17)" + sn-Glycerol 3-phosphate → H+ + CMP + "Phosphatidylglycerophosphate (15-methyl-hexadecanoyl, iso-C17)"  (cytosol)
   Genes: BT_1523 or BT_4464

527. isoheptadecanoyl-Phosphatidylglycerophosphate phosphohydrolase
   "Phosphatidylglycerophosphate (15-methyl-hexadecanoyl, iso-C17)" + H2O → "Phosphatidylglycerol (15-methyl-hexadecanoyl, iso-C17)" + Phosphate  (cytosol)
   Genes: BT_1525

528. isoheptadecanoyl-cardiolipin synthase
   2 "Phosphatidylglycerol (15-methyl-hexadecanoyl, iso-C17)" → "cardiolipin (15-methyl-hexadecanoyl, iso-C17)" + Glycerol  (cytosol)
   Genes: BT_2046 or BT_2382 or BT_3978 Closed in the default model.

529. Glycerol kinase
   ATP + Glycerol → ADP + sn-Glycerol 3-phosphate + H+  (cytosol)
   Genes: BT_2747 or BT_4049 Closed in the default model.

530. glycerol 3-phosphate oxidase, EC 1.1.3.21
   O2 + sn-Glycerol 3-phosphate → Hydrogen peroxide + Dihydroxyacetone phosphate  (cytosol)
   Genes: lp_0371

531. alkaline phosphatase
   Dihydroxyacetone phosphate + H2O → Dihydroxyacetone + Phosphate  (cytosol)
   Genes: BT_0028 or BT_3708 or BT_4363

532. Dihydroxyacetone phosphotransferase, EC 2.7.1.121
   Dihydroxyacetone + Phosphoenolpyruvate → Dihydroxyacetone phosphate + Pyruvate  (cytosol)
   Genes: (lp_0166 and lp_0169 and lp_0170 and lp_1273 and lp_1274) or (lp_0168 and lp_0169 and lp_0170 and lp_1273 and lp_1274)

533. glycerol-3-phosphate dehydrogenase (NAD)
   H+ + Dihydroxyacetone phosphate + NADH ⇌ sn-Glycerol 3-phosphate + NAD+  (cytosol)
   Genes: BT_2123

534. Phosphatidylglycerol synthase (LPL specific), EC 2.7.8.5
   0.01 CDPdiacylglycerol (LPL specific) + sn-Glycerol 3-phosphate ⇌ H+ + CMP + 0.01 pgp_LME  (cytosol)
   Genes: lp_2303

535. Phosphatidylglycerol phosphate phosphatase (LPL specific), EC 3.1.3.27
   0.01 pgp_LME + H2O → 0.01 Phospatidylglycerol (LPL specific) + Phosphate  (cytosol)
   Genes: lp_3342

536. Lipoteichoic acid synthase (LPL specific), EC 2.7.8.20
   0.25 Phospatidylglycerol (LPL specific) + 0.01 Diglucosyl-diacylglycerol → 0.01 lipoteichoic acid (n=25, LPL specific) + 0.25 dag_LME  (cytosol)
   Genes: lp_2580

537. D-Alanine lipoteichoic acid ligase, EC 6.3.2.16
   0.01 lipoteichoic acid (n=25, LPL specific) + 25 ATP + 25 D-Alanine → 0.01 Lipoteichoic acid (n=25) with 100% D-Ala substitutions (LPL specific) + 25 ADP + 25 Phosphate  (cytosol)
   Genes: (lp_2019 and lp_2018 and lp_2017 and lp_2016) or (lp_2019 and lp_2018 and lp_1406 and lp_2016)

538. Glucose lipoteichoic acid ligase
   0.01 lipoteichoic acid (n=25, LPL specific) + 25 UDPglucose → 0.01 Lipoteichoic acid (n=25 with glucose residues, LPL specific) + 25 H+ + 25 UDP  (cytosol)
   Genes: lp_2498 or lp_2843 or lp_2844 or lp_1312 or lp_1311 or lp_1299

539. 1,2-diacylglycerol 3-glucosyltransferase (LPL specific), EC 2.4.1.157
   0.01 dag_LME + 2 UDPglucose → 0.01 Diglucosyl-diacylglycerol + 2 H+ + 2 UDP  (cytosol)
   Genes: lp_1275 and lp_1276

540. Diacylglycerol kinase (LPL specific), EC 2.7.1.107
   ATP + 0.01 dag_LME → ADP + H+ + 0.01 phosphatidic acid (Lb plantarum specific)  (cytosol)
   Genes: lp_1703 or lp_1150 or lp_2159 or lp_1968

541. CDP-Diacylglycerol synthetase (LPL specific), EC 2.7.7.41
   H+ + 0.01 phosphatidic acid (Lb plantarum specific) + CTP ⇌ 0.01 CDPdiacylglycerol (LPL specific) + Diphosphate  (cytosol)
   Genes: lp_2050

542. Phosphatidate phosphatase (LPL specific), EC 3.1.3.4
   H2O + 0.01 phosphatidic acid (Lb plantarum specific) → 0.01 12dgr_LPL + Phosphate  (cytosol)
   Genes: lp_1315

543. UDP glucosyltransferase
   UDPglucose + 0.01 12dgr_LPL → 0.01 m12dg_LPL + H+ + UDP  (cytosol)
   Genes: lp_2196

544. UDP glucosyltransferase
   UDPglucose + 0.01 m12dg_LPL → 0.01 d12dg_LPL + H+ + UDP  (cytosol)
   Genes: lp_2196

545. LTA lump reaction, EC 2.7.8.18
   15 H2O + sn-Glycerol 3-phosphate + 0.015 pgp_LME → glycp_16 + 0.015 dag_LME  (cytosol)
   Genes: lp_2580 or lp_1283

546. Phosphatidylglycerol synthase (n-C12:0)
   "CDP-1,2-didodecanoylglycerol" + sn-Glycerol 3-phosphate → CMP + H+ + "Phosphatidylglycerophosphate (didodecanoyl, n-C12:0)"  (cytosol)
   Genes: BT_1523 or BT_4464

547. phosphatidylglycerol phosphate phosphatase (n-C14:0)
   "Phosphatidylglycerophosphate (didodecanoyl, n-C12:0)" + H2O → "Phosphatidylglycerol (didodecanoyl, n-C12:0)" + Phosphate  (cytosol)
   Genes: BT_1525

548. Phosphatidylglycerol synthase (n-C14:0)
   "CDP-1,2-ditetradecanoylglycerol" + sn-Glycerol 3-phosphate → H+ + CMP + "Phosphatidylglycerophosphate (ditetradecanoyl, n-C14:0)"  (cytosol)
   Genes: BT_1523 or BT_4464

549. phosphatidylglycerol phosphate phosphatase (n-C14:0)
   "Phosphatidylglycerophosphate (ditetradecanoyl, n-C14:0)" + H2O → Phosphate + "Phosphatidylglycerol (ditetradecanoyl, n-C14:0)"  (cytosol)
   Genes: BT_1525

550. Phosphatidylglycerol synthase (n-C18:0)
   "CDP-1,2-dioctadecanoylglycerol" + sn-Glycerol 3-phosphate → H+ + CMP + "Phosphatidylglycerophosphate (dioctadecanoyl, n-C18:0)"  (cytosol)
   Genes: BT_1523 or BT_4464

551. phosphatidylglycerol phosphate phosphatase (n-C18:0)
   "Phosphatidylglycerophosphate (dioctadecanoyl, n-C18:0)" + H2O → "Phosphatidylglycerol (dioctadecanoyl, n-C18:0)" + Phosphate  (cytosol)
   Genes: BT_1525

552. Phosphatidylglycerol synthase (n-C18:1)
   "CDP-1,2-dioctadec-11-enoylglycerol" + sn-Glycerol 3-phosphate → H+ + CMP + "Phosphatidylglycerophosphate (dioctadec-11-enoyl, n-C18:1)"  (cytosol)
   Genes: BT_1523 or BT_4464

553. phosphatidylglycerol phosphate phosphatase (n-C18:1)
   "Phosphatidylglycerophosphate (dioctadec-11-enoyl, n-C18:1)" + H2O → "Phosphatidylglycerol (dioctadec-11-enoyl, n-C18:1)" + Phosphate  (cytosol)
   Genes: BT_1525

554. anteisopentadecanoyl-CDPdiacylglycerolsn-glycerol-3-phosphate 3-phosphatidyltransferase
   "CDP-1,2-dianteisopentadecanoylglycerol (12-methyl-tetradecanoyl,anteiso-C15)" + sn-Glycerol 3-phosphate → H+ + CMP + "Phosphatidylglycerophosphate (12-methyl-tetradecanoyl, anteiso-C15)"  (cytosol)
   Genes: BT_1523 or BT_4464

555. anteisopentadecanoyl-Phosphatidylglycerophosphate phosphohydrolase
   "Phosphatidylglycerophosphate (12-methyl-tetradecanoyl, anteiso-C15)" + H2O → "Phosphatidylglycerol (12-methyl-tetradecanoyl, anteiso-C15)" + Phosphate  (cytosol)
   Genes: BT_1525

556. anteisopentadecanoyl-cardiolipin synthase
   2 "Phosphatidylglycerol (12-methyl-tetradecanoyl, anteiso-C15)" → "cardiolipin (12-methyl-tetradecanoyl, anteiso-C15)" + Glycerol  (cytosol)
   Genes: BT_2046 or BT_2382 or BT_3978 Closed in the default model.

557. isotetradecanoyl-CDPdiacylglycerolsn-glycerol-3-phosphate 3-phosphatidyltransferase
   "CDP-1,2-diisotetradecanoylglycerol (12-methyl-tridecanoyl, iso-C14)" + sn-Glycerol 3-phosphate → H+ + CMP + "Phosphatidylglycerophosphate (12-methyltridecanoyl, iso-C14)"  (cytosol)
   Genes: BT_1523 or BT_4464

558. isotetradecanoyl-Phosphatidylglycerophosphate phosphohydrolase
   "Phosphatidylglycerophosphate (12-methyltridecanoyl, iso-C14)" + H2O → "Phosphatidylglycerol (12-methyltridecanoyl, iso-C14)" + Phosphate  (cytosol)
   Genes: BT_1525

559. isotetradecanoyl-cardiolipin synthase
   2 "Phosphatidylglycerol (12-methyltridecanoyl, iso-C14)" → "cardiolipin (12-methyl-tridecanoyl, iso-C14)" + Glycerol  (cytosol)
   Genes: BT_2046 or BT_2382 or BT_3978 Closed in the default model.

560. isopentadecanoyl-CDPdiacylglycerolsn-glycerol-3-phosphate 3-phosphatidyltransferase
   "CDP-1,2-diisopentadecanoylglycerol (13-methyl-tetradecanoyl, iso-C15)" + sn-Glycerol 3-phosphate → H+ + CMP + "Phosphatidylglycerophosphate (13-methyltetradecanoyl, iso-C15)"  (cytosol)
   Genes: BT_1523 or BT_4464

561. isopentadecanoyl-Phosphatidylglycerophosphate phosphohydrolase
   "Phosphatidylglycerophosphate (13-methyltetradecanoyl, iso-C15)" + H2O → "Phosphatidylglycerol (13-methyltetradecanoyl, iso-C15)" + Phosphate  (cytosol)
   Genes: BT_1525

562. isopentadecanoyl-cardiolipin synthase
   2 "Phosphatidylglycerol (13-methyltetradecanoyl, iso-C15)" → "cardiolipin (13-methyl-tetradecanoyl, iso-C15)" + Glycerol  (cytosol)
   Genes: BT_2046 or BT_2382 or BT_3978 Closed in the default model.

563. isohexadecanoyl-CDPdiacylglycerolsn-glycerol-3-phosphate 3-phosphatidyltransferase
   "CDP-1,2-diisohexadecanoylglycerol (14-methyl-pentadecanoyl, iso-C16)" + sn-Glycerol 3-phosphate → H+ + CMP + "Phosphatidylglycerophosphate (14-methylpentadecanoyl, iso-C16)"  (cytosol)
   Genes: BT_1523 or BT_4464

564. isohexadecanoyl-Phosphatidylglycerophosphate phosphohydrolase
   "Phosphatidylglycerophosphate (14-methylpentadecanoyl, iso-C16)" + H2O → "Phosphatidylglycerol (14-methylpentadecanoyl, iso-C16)" + Phosphate  (cytosol)
   Genes: BT_1525

565. isohexadecanoyl-cardiolipin synthase
   2 "Phosphatidylglycerol (14-methylpentadecanoyl, iso-C16)" → "cardiolipin (14-methyl-pentadecanoyl, iso-C16)" + Glycerol  (cytosol)
   Genes: BT_2046 or BT_2382 or BT_3978 Closed in the default model.

566. glycerol-3-phosphate acyltransferase (C12:0)
   Dodecanoyl acyl carrier protein + sn-Glycerol 3-phosphate → acyl carrier protein + 1-dodecanoyl-sn-glycerol 3-phosphate  (cytosol)

567. 1-tetradecanoyl-sn-glycerol 3-phosphate O-acyltransferase (n-C12:0)
   1-dodecanoyl-sn-glycerol 3-phosphate + Dodecanoyl acyl carrier protein → acyl carrier protein + "1,2-didodecanoyl-sn-glycerol 3-phosphate"  (cytosol)
   Genes: BT_0243 or BT_4462

568. CDP-diacylglycerol synthetase (n-C12:0)
   "1,2-didodecanoyl-sn-glycerol 3-phosphate" + CTP + H+ → "CDP-1,2-didodecanoylglycerol" + Diphosphate  (cytosol)
   Genes: BT_4006 or BT_4463

569. Phosphatidylserine syntase (n-C12:0)
   "CDP-1,2-didodecanoylglycerol" + L-Serine → "phosphatidylserine (didodecanoyl, n-C12:0)" + CMP + H+  (cytosol)
   Genes: BT_2232

570. Phosphatidylserine decarboxylase (n-C12:0)
   H+ + "phosphatidylserine (didodecanoyl, n-C12:0)" → "phosphatidylethanolamine (didodecanoyl, n-C12:0)" + CO2  (cytosol)
   Genes: BT_2231

571. glycerol-3-phosphate acyltransferase (C14:0)
   Tetradecanoyl acyl carrier protein + sn-Glycerol 3-phosphate → acyl carrier protein + 1-tetradecanoyl-sn-glycerol 3-phosphate  (cytosol)

572. myristoyl-1-acylglycerol-3-phosphate O-acyltransferase
   1-tetradecanoyl-sn-glycerol 3-phosphate + Tetradecanoyl-CoA (n-C14:0CoA) → CoA + "1,2-ditetradecanoyl-sn-glycerol 3-phosphate"  (cytosol)
   Genes: BT_0243 or BT_4462

573. CDP-diacylglycerol synthetase (n-C14:0)
   "1,2-ditetradecanoyl-sn-glycerol 3-phosphate" + H+ + CTP → Diphosphate + "CDP-1,2-ditetradecanoylglycerol"  (cytosol)
   Genes: BT_4006 or BT_4463